One subsystem of AGORA2 Veillonella sp HPA0037, a genome-scale metabolic model of Veillonella sp HPA0037, version 2.01: 3 reactions and 5 genes.

- 5-amino-1-(5-phospho-D-ribosyl)imidazole-4-carboxylate + H+ => 5-amino-1-(5-phospho-D-ribosyl)imidazole + CO2 in the cytosol. 5aizc decarboxylase (EC 4.1.1.21), encoded by (unknown gene and HMPREF1477_RS04545) or HMPREF1477_RS04545.
- 5-Phospho-alpha-D-ribose 1-diphosphate + Xanthine => Diphosphate + Xanthosine 5-phosphate in the cytosol. xanthine phosphoribosyltransferase (EC 2.4.2.22, 2.4.2.8), encoded by HMPREF1477_RS08945 or HMPREF1477_RS04560.
- H2O + NAD+ + Xanthine => H+ + NADH + Urate in the cytosol. Xanthine:NAD+ Oxidoreductase (EC 1.17.1.4), encoded by unknown gene and HMPREF1477_RS04920 and HMPREF1477_RS04925.

Subsystem: Purine catabolism